Lipopolysaccharide biosynthesis in an organism or community that the file does not name
Subsystem of gapfilled_cpd00099_c0 (C-CoMP-STC/GEM-mit1002), a genome-scale metabolic model of an organism or community that the file does not name. It holds 13 reactions and 13 genes.
The model file names no subsystems; reactions are grouped by the subsystem or pathway that their identifiers have in BiGG, VMH, KEGG or MetaCyc, so a group may be only a fragment of its pathway.

1. phosphoenolpyruvate:D-arabinose-5-phosphate C-(1-carboxyvinyl)transferase (phosphate-hydrolysing, 2-carboxy-2-oxoethyl-forming) (rxn02331_c0), EC 2.5.1.55, 4.1.2.16
   H2O + Phosphoenolpyruvate + D-Arabinose5-phosphate -> Phosphate + 3-Deoxy-D-manno-octulosonate8-phosphate  (cytosol)
   Genes: 1456

2. 3-Deoxy-D-manno-octulosonate-8-phosphate 8-phosphohydrolase (rxn02404_c0), EC 3.1.3.45
   H2O + 3-Deoxy-D-manno-octulosonate8-phosphate -> Phosphate + KDO  (cytosol)
   Genes: 811

3. CTP:3-deoxy-D-manno-octulosonate cytidylyltransferase (rxn02405_c0), EC 2.7.7.38
   CTP + KDO -> PPi + H+ + CMP-KDO  (cytosol)
   Genes: 1851

4. CMP-3-deoxy-D-manno-oct-2-ulosonate:(KDO)-lipid IVA 3-deoxy-D-manno-oct-2-ulosonate transferase (rxn03439_c0), EC 2.4.99.13
   CMP-KDO + KDO-lipid IV(A) <-> CMP + H+ + kdo2-lipid iva  (cytosol)
   Genes: 378

5. Endotoxin Synthesis (lauroyl transferase) (rxn06865_c0), EC 2.3.1.-, 2.3.1.241
   kdo2-lipid iva + Dodecanoyl-ACP -> Lauroyl-KDO2-lipid IV(A) + ACP  (cytosol)
   Genes: 2781

6. CMP-3-deoxy-D-manno-oct-2-ulosonate:lipid IVA 3-deoxy-D-manno-oct-2-ulosonate transferase (rxn03182_c0), EC 2.4.99.12
   CMP-KDO + Lipid IV(A) <-> CMP + H+ + KDO-lipid IV(A)  (cytosol)
   Genes: 378

7. ATP:(KDO)-lipid IVA 3-deoxy-alpha-D-manno-oct-2-ulopyranose 4-phosphotransferase (rxn16609_c0), EC 2.7.1.166
   ATP + KDO-lipid IV(A) -> ADP + H+ + 4-O-Phospho-alpha-Kdo-(2->6)-lipid IVA  (cytosol)
   Genes: 55

8. (R)-3-Hydroxytetradecanoly-[acyl-carrier-protein]:UDP-N-acetyl-glucosamine 3-O-(3-hydroxytetradecanoyl)transferase (rxn06729_c0), EC 2.3.1.129
   UDP-N-acetylglucosamine + H+ + HMA -> UDP-3-O-(beta-hydroxymyristoyl)-N-acetylglucosamine + ACP  (cytosol)
   Genes: 989 or 1665

9. UDP-3-O-[(3R)-3-hydroxymyristoyl]-N-acetylglucosamine amidohydrolase (rxn03146_c0), EC 3.5.1.108
   H2O + UDP-3-O-(beta-hydroxymyristoyl)-N-acetylglucosamine <-> Acetate + UDP-3-O-(beta-hydroxymyristoyl)-D-glucosamine  (cytosol)
   Genes: 2916

10. (3R)-3-hydroxymyristoyl-[acyl-carrier protein]:UDP-3-O-[(3R)-3-hydroxymyristoyl]-alpha-D-glucosamine N-acetyltransferase (rxn06723_c0), EC 2.3.1.191
   UDP-3-O-(beta-hydroxymyristoyl)-D-glucosamine + HMA -> UDP-2,3-bis(3-hydroxytetradecanoyl)glucosamine + ACP  (cytosol)
   Genes: 2613

11. UDP-2,3-bis(3-hydroxytetradecanoyl)glucosamine:2,3-bis-(3-hydroxytetradecanoyl)-alpha-D-glucosaminyl-1-phosphate 2,3-bis(3-hydroxytetradecanoyl)-glucosaminyltransferase (rxn03159_c0), EC 2.4.1.182
   UDP-2,3-bis(3-hydroxytetradecanoyl)glucosamine + Lipid X <-> UDP + Lipid A disaccharide  (cytosol)
   Genes: 990

12. ATP:2,3,2',3'-tetrakis(3-hydroxytetradecanoyl)-D-glucosaminyl-beta-D-1,6-glucosaminyl-alpha-phosphate 4-O'-phosphotransferase (rxn03181_c0), EC 2.7.1.130
   ATP + Lipid A disaccharide -> ADP + H+ + Lipid IV(A)  (cytosol)
   Genes: 1849

13. UDP-2,3-bis[(3R)-3-hydroxymyristoyl]-alpha-D-glucosamine 2,3-bis[(3R)-3-hydroxymyristoyl]-beta-D-glucosaminyl 1-phosphate phosphohydrolase (rxn03130_c0), EC 3.6.1.54
   H2O + UDP-2,3-bis(3-hydroxytetradecanoyl)glucosamine -> 2 H+ + UMP + Lipid X  (cytosol)
   Genes: 2417

Genes: 1849, 1456, 811, 990, 2613, 2916, 1851, 2781, 378, 989, 1665, 2417, 55